One subsystem of 979627.3 (emmamglass/ProbioticsAndWomensHealth), a genome-scale metabolic model of Lachnoanaerobaculum orale: 22 reactions and 24 genes.
The model file names no subsystems; reactions are grouped by the subsystem or pathway that their identifiers have in BiGG, VMH, KEGG or MetaCyc, so a group may be only a fragment of its pathway.
Gene identifiers with a prefix, such as lua:D4A81_01575, appear to be sequence matches in KEGG and can belong to other species.

reaction | equation | compartment | EC | gene rule | PMID
UDP-N-acetylmuramate:NADP+ oxidoreductase | UDP-MurNAc + NADP <-> NADPH + H+ + UDP-N-acetylglucosamine enolpyruvate | cytosol | 1.1.1.158, 1.3.1.98 | lua:D4A81_01575 | -
UDP-N-acetylmuramate:NADP+ oxidoreductase | UDP-MurNAc + NAD <-> NADH + H+ + UDP-N-acetylglucosamine enolpyruvate | cytosol | 1.1.1.158, 1.3.1.98 | lua:D4A81_01575 | -
Udp-4-Deoxy-4-Formamido-L-Arabinose:Undecaprenyl-Phosphate 4-Deoxy-4-Formamido-L-Arabinosyltransferase | UDP-L-Ara4FN + H+ + Undecaprenylphosphate <-> Undecaprenyl phosphate alpha-L-Ara4FN + UDP | cytosol | 2.4.2.-, 2.7.8.30 | mhg:MHY_03960 | -
N-Acetylneuraminate pyruvate-lyase (N-acetyl-D-mannosamine-forming) | 5-acetamido-3,5-dideoxy-D-glycero-beta-D-galacto-non-2-ulopyranosonate <-> N-Acetyl-D-mannosamine + Pyruvate | cytosol | 4.1.3.3 | lua:D4A81_11505 | -
Protein-N(pai)-phosphohistidine:sugar N(pai)-phosphotransferase | N-Acetylmuramate + Protein N-pros-phosphohistidine <-> Protein histidine + 2-acetamido-3-O-[(1R)-1-carboxylatoethyl]-2-deoxy-6-O-phosphonato-beta-D-glucopyranose | cytosol | 2.7.1.69 | lua:D4A81_11945 | -
Protein-N(pai)-phosphohistidine:sugar N(pai)-phosphotransferase | N-Acetyl-beta-D-glucosamine + Protein N-pros-phosphohistidine <-> N-Acetyl-D-glucosamine 6-phosphate + Protein histidine | cytosol | 2.7.1.69 | lua:D4A81_11950 | -
N-Acetylmuramate 6-Phosphate Hydro-Lyase (N-Acetyl-D-Glucosamine 6-Phosphate Forming) | 2-acetamido-3-O-[(1R)-1-carboxylatoethyl]-2-deoxy-6-O-phosphonato-beta-D-glucopyranose + H2O <-> D-Lactate + N-Acetyl-D-glucosamine 6-phosphate | cytosol | 4.2.1.126 | csep:CP523_06005 | -
N-Acetyl-D-glucosamine 6-phosphate 2-epimerase | N-Acetyl-D-glucosamine 6-phosphate <-> N-Acetylmannosamine 6-phosphate | cytosol | 5.1.3.9 | lua:D4A81_03255 or lbo:LBWT_22030 or len:LEP3755_23670 | -
N-Acetyl-D-glucosamine-6-phosphate amidohydrolase | H2O + N-Acetyl-D-glucosamine 6-phosphate <-> Acetate + D-Glucosamine phosphate | cytosol | 3.5.1.25 | cby:CLM_3198 or lua:D4A81_07300 | -
Glucosamine-Phosphate N-Acetyltransferase | D-Glucosamine phosphate + Acetyl-CoA -> CoA + H+ + N-Acetyl-D-glucosamine 6-phosphate | cytosol | 2.3.1.4 | taa:NMY3_00921 | -
Atp:D-Glucosamine 6-Phosphotransferase | GLUM + ATP <-> ADP + H+ + D-Glucosamine phosphate | cytosol | 2.7.1.1, 2.7.1.8 | gps:C427_0352 | -
Phosphoglucosamine Mutase | D-Glucosamine phosphate <-> D-Glucosamine1-phosphate | cytosol | 5.4.2.10 | lua:D4A81_01415 | -
Glucosamine-1-Phosphate N-Acetyltransferase | D-Glucosamine1-phosphate + Acetyl-CoA -> CoA + H+ + N-Acetyl-D-glucosamine1-phosphate | cytosol | 2.3.1.157 | deh:cbdbA499 | -
Udp-N-Acetylglucosamine Diphosphorylase | N-Acetyl-D-glucosamine1-phosphate + UTP <-> PPi + UDP-N-acetylglucosamine | cytosol | 2.7.7.23 | deh:cbdbA499 | -
Phosphoenolpyruvate:Udp-N-Acetyl-D-Glucosamine 1-Carboxyvinyl-Transferase | UDP-N-acetylglucosamine + Phosphoenolpyruvate -> UDP-N-acetylglucosamine enolpyruvate + Phosphate | cytosol | 2.5.1.7 | lua:D4A81_09210 | -
Udp-N-Acetylglucosamine Hydro-Lyase (Inverting; Udp-2-Acetamido-2,6-Dideoxy-Beta-L-Arabino-Hexos-4-Ulose-Forming) | UDP-N-acetylglucosamine -> UDP-2-acetamido-2,6-dideoxy-beta-L-arabino-4-hexulose + H2O | cytosol | 4.2.1.115 | gah:GAH_01467 | -
D-Glucosamine-6-Phosphate Aminohydrolase (Ketol Isomerizing) | H2O + D-Glucosamine phosphate <-> NH3 + 6-O-phosphonato-beta-D-fructofuranose | cytosol | 3.5.99.6 | lua:D4A81_07305 | -
chitobiose N-acetylglucosaminohydrolase | Chitobiose + H2O <-> 2 N-Acetyl-beta-D-glucosamine | cytosol | 3.2.1.52 | pmuc:ING2E5A_2261 or aaxa:NCTC10138_00181 or abra:BN85314460 | -
CDPglucose 4,6-hydro-lyase | CDP-glucose -> CDP-4-dehydro-6-deoxy-D-glucose + H2O | cytosol | 4.2.1.45 | lua:D4A81_02495 | -
CDP-4-dehydro-3,6-dideoxy-D-glucose:NAD+ 3-oxydoreductase | CDP-4-dehydro-3,6-dideoxy-D-glucose + H2O + NAD <-> NADH + H+ + CDP-4-dehydro-6-deoxy-D-glucose | cytosol | 1.17.1.1 | lua:D4A81_02560 | -
CDP-4-dehydro-3,6-dideoxy-D-glucose:NADP+ 3-oxydoreductase | H2O + NADP + CDP-4-dehydro-3,6-dideoxy-D-glucose <-> NADPH + H+ + CDP-4-dehydro-6-deoxy-D-glucose | cytosol | 1.17.1.1 | lua:D4A81_02560 | -
rxn07474 | UDP-L-Ara4O + L-Glutamate <-> UDP-L-Ara4N + 2-Oxoglutarate | cytosol | 2.6.1.87, 2.6.1.92 | slim:SCL_0152 | -

Genes: lua:D4A81_09210, lua:D4A81_11950, taa:NMY3_00921, lua:D4A81_01575, csep:CP523_06005, mhg:MHY_03960, deh:cbdbA499, lua:D4A81_03255, lbo:LBWT_22030, len:LEP3755_23670, lua:D4A81_11505, lua:D4A81_11945, pmuc:ING2E5A_2261, aaxa:NCTC10138_00181, abra:BN85314460, lua:D4A81_02495, cby:CLM_3198, lua:D4A81_07300, lua:D4A81_02560, gps:C427_0352, lua:D4A81_01415, gah:GAH_01467, lua:D4A81_07305, slim:SCL_0152

Subsystem: Amino sugar and nucleotide sugar metabolism